Pathway: Oxidative phosphorylation - Chlamydia trachomatis D-EC
KEGG pathway ctd00190
Organism: Chlamydia trachomatis D-EC (Prokaryotes > Bacteria > Chlamydiota > Chlamydia)
Projected from a reference pathway through KEGG orthologs, so not all of it need apply to this organism.
Class: Metabolism > Energy metabolism

Reactions:
* Succinate + Quinone => Fumarate + Hydroquinone. Quinone + Succinate <=> Hydroquinone + Fumarate (R02164, EC 1.3.5.1). Catalysed by succinate dehydrogenase flavoprotein subunit: sdhA (CTDEC_0592); succinate dehydrogenase iron-sulfur subunit: sdhB (CTDEC_0591); succinate dehydrogenase cytochrome b subunit: sdhC (CTDEC_0593).

Other genes on the map:
* cydA (CTDEC_0013): Cytochrome d ubiquinol oxidase subunit I [K00425; EC 7.1.1.7]
* cydB (CTDEC_0014): Cytochrome d ubiquinol oxidase subunit II [K00426; EC 7.1.1.7]
* atpA (CTDEC_0308): V-type ATP synthase alpha chain [K02117; EC 7.1.2.2, 7.2.2.1]
* atpB (CTDEC_0307): V-type sodium ATP synthase subunit B [K02118]
* atpD (CTDEC_0306): V-type ATP synthase subunit D [K02120]
* atpE (CTDEC_0310): V-type ATP synthase subunit E [K02121]
* atpI (CTDEC_0305): V-type sodium ATP synthase subunit I [K02123]
* atpK (CTDEC_0304): V-type sodium ATP synthase subunit K [K02124]
* ppa (CTDEC_0772): Inorganic pyrophosphatase [K01507; EC 3.6.1.1]
